iCTH665 (maranasgroup/iCTH669): Cysteine and methionine metabolism
Organism: an organism or community that the file does not name
3 reactions and 3 genes.
The model file names no subsystems; reactions are grouped by the subsystem or pathway that their identifiers have in BiGG, VMH, KEGG or MetaCyc, so a group may be only a fragment of its pathway.

1. 3-sulfino-alanine transaminase, EC 2.6.1.1
   3 Sulfinoalanine c + 2 Oxoglutarate c <-> 3 Sulfinopyruvate c + L Glutamate c  (cytosol)
   Genes: GenBank_aminotransferase_class_I_and_II_Clo1313_1467 or GenBank_aminotransferase_class_I_and_II_Clo1313_1657

2. CYSOR, EC 1.8.1.6
   2 L Cysteine c + NAD_c <-> L Cystine c + H plus c + NADH_c  (cytosol)

3. 3-mercaptopyruvate sulfurtransferase, EC 2.8.1.2
   H2S_c + Pyruvate_c + Oxidized thioredoxin + H plus c -> Mercaptopyruvate_c + Reduced thioredoxin  (cytosol)
   Genes: GenBank_O__acetylhomoserine/O__acetylserine_sulfhydrylase_Clo1313_2534

Genes: GenBank_aminotransferase_class_I_and_II_Clo1313_1467, GenBank_aminotransferase_class_I_and_II_Clo1313_1657, GenBank_O__acetylhomoserine/O__acetylserine_sulfhydrylase_Clo1313_2534